YT_bin_34_pep (JianfengLiu1/Biohydrogen_GEMs_iMeta): Citric Acid Cycle
Organism: an organism or community that the file does not name
7 reactions and 7 genes.
The model file names no subsystems; reactions are grouped by the subsystem or pathway that their identifiers have in BiGG, VMH, KEGG or MetaCyc, so a group may be only a fragment of its pathway.

1. 2-Oxogluterate dehydrogenase (AKGDH), EC 1.2.1.52, 1.2.4.2, 1.8.1.4, 2.3.1.61
   2-Oxoglutarate + CoA + NAD+ => CO2 + NADH + Succinyl-CoA  (cytosol)
   Genes: YT_bin_34_GM002159

2. Succinyl-CoA synthetase (ADP-forming) (SUCOAS), EC 6.2.1.5
   ATP + CoA + Succinate <=> ADP + Phosphate + Succinyl-CoA  (cytosol)
   Genes: YT_bin_34_GM001269 or (YT_bin_34_GM001269 and YT_bin_34_GM001270)

3. Fumarate reductase (FRD2)
   Fumarate + Menaquinol 8 => Menaquinone 8 + Succinate  (cytosol)
   Genes: YT_bin_34_GM001511

4. Fumarate reductase (FRD3), EC 1.3.99.1
   2-Demethylmenaquinol 8 + Fumarate => 2-Demethylmenaquinone 8 + Succinate  (cytosol)
   Genes: YT_bin_34_GM001511

5. Fumarase (FUM), EC 4.2.1.2
   Fumarate + H2O <=> L-Malate  (cytosol)
   Genes: YT_bin_34_GM001275 and YT_bin_34_GM001276

6. Malate dehydrogenase (MDH), EC 1.1.1.299, 1.1.1.37
   L-Malate + NAD+ <=> H+ + NADH + Oxaloacetate  (cytosol)
   Genes: YT_bin_34_GM000231

7. Succinate dehydrogenase (SUCD1), EC 1.3.5.1
   FADH2 + Fumarate => FAD + Succinate  (cytosol)
   Genes: YT_bin_34_GM001511